A KEGG organism pathway
Organism: Cereibacter sphaeroides ATCC 17025 (Prokaryotes > Bacteria > Alphaproteobacteria > Cereibacter)
Derived from the reference map by orthology, which does not show that the pathway is active here.

Reactions
- 1-Acyl-sn-glycerol 3-phosphate => Phosphatidate. Phosphatidate + CoA <=> 1-Acyl-sn-glycerol 3-phosphate + Acyl-CoA (R02241, EC 2.3.1.51). Catalysed by 1-acyl-sn-glycerol-3-phosphate acyltransferase: Rsph17025_2453.
- UDP-glucose => UDP-6-sulfoquinovose. UDP-glucose + Sulfite <=> UDP-6-sulfoquinovose + H2O (R05775, EC 3.13.1.1). Catalysed by UDP-sulfoquinovose synthase: Rsph17025_1954.
- Glycerol => sn-Glycerol 3-phosphate. ATP + Glycerol <=> ADP + sn-Glycerol 3-phosphate (R00847, EC 2.7.1.30). Catalysed by glycerol kinase: Rsph17025_1200.
- Acyl phosphate + sn-Glycerol 3-phosphate => 1-Acyl-sn-glycerol 3-phosphate. Acyl phosphate + sn-Glycerol 3-phosphate <=> 1-Acyl-sn-glycerol 3-phosphate + Orthophosphate (R12241, EC 2.3.1.275). Catalysed by acyl phosphate:glycerol-3-phosphate acyltransferase: Rsph17025_0221.
- D-Glyceraldehyde <=> D-Glycerate. D-Glyceraldehyde + NAD+ + H2O <=> D-Glycerate + NADH + H+ (R01752, EC 1.2.1.3). Catalysed by aldehyde dehydrogenase (NAD+): Rsph17025_3348, Rsph17025_2910.
- D-Glycerate => 2-Phospho-D-glycerate. D-Glycerate + ATP <=> 2-Phospho-D-glycerate + ADP (R08572, EC 2.7.1.165). Catalysed by glycerate 2-kinase: Rsph17025_3906.
- Acyl-[acyl-carrier protein] => Acyl phosphate. Acyl-[acyl-carrier protein] + Orthophosphate <=> Acyl phosphate + Acyl-carrier protein (R12240, EC 2.3.1.274). Catalysed by phosphate acyltransferase: Rsph17025_1911.

Name of this pathway: Glycerolipid metabolism - Cereibacter sphaeroides ATCC 17025
KEGG pathway rsq00561
Class: Metabolism > Lipid metabolism
